De Novo Triacylglycerol Biosynthesis TG(16:0/18:1(9Z)/22:4(7Z,10Z,13Z,16Z)) (SMP0073985, PW075001)

Organism: Bos taurus
Category: Metabolic

Summary:
A triglyceride (TG, triacylglycerol, TAG, or triacylglyceride) is an ester derived from glycerol and three fatty acids. Triglycerides are the main constituents of body fat in humans and other animals, as well as vegetable fat. They are also present in the blood to enable the bidirectional transference of adipose fat and blood glucose from the liver, and are a major component of human skin oils (Wikipedia). De novo biosynthesis of triglycerides is also known as the phosphatidic acid pathway, and it is mainly associated with the liver and adipose tissue. All membrane-localized enzymes are coloured dark green in the image. First, dihydroxyacetone phosphate (or glycerone phosphate) from glycolysis is used by the cytosolic enzyme glycerol-3-phosphate dehydrogenase [NAD(+)] to synthesize sn-glycerol 3-phosphate. Second, the mitochondrial outer membrane enzyme glycerol-3-phosphate acyltransferase esterifies an acyl-group to the sn-1 position of sn-glycerol 3-phosphate to form 1-acyl-sn-glycerol 3-phosphate (lysophosphatidic acid or LPA). The next three steps are localized to the endoplasmic reticulum membrane. The enzyme 1-acyl-sn-glycerol-3-phosphate acyltransferase converts LPA into phosphatidic acid (1,2-diacyl-sn-glycerol 3-phosphate) by esterifying an acyl-group to the sn-2 position of the glycerol backbone. Next, magnesium-dependent phosphatidate phosphatase catalyzes the conversion of phosphatidic acid into diacylglycerol. Last, the enzyme diacylglycerol O-acyltransferase synthesizes triacylglycerol from diacylglycerol and a fatty acyl-CoA.

Proteins:
Glycerol-3-phosphate dehydrogenase [NAD(+)], cytoplasmic (GPD1, Q5EA88); Dihydroxyacetone phosphate acyltransferase (GNPAT, A4IF87); Lipin 1 (LPIN1, E1BPE8); Diacylglycerol O-acyltransferase 1 (DGAT1, Q8MK44); 1-acyl-sn-glycerol-3-phosphate acyltransferase alpha (AGPAT1, Q95JH2)

Metabolites:
Adrenoyl-CoA; Coenzyme A; DG(16:0/18:1(9Z)/0:0); Dihydroxyacetone phosphate; Glycerol 3-phosphate; Hydrogen Ion; LPA(16:0/0:0); NAD; NADH; Oleoyl-CoA; PA(16:0/18:1(9Z)); Palmityl-CoA; Phosphate; TG(16:0/18:1(9Z)/22:4(7Z,10Z,13Z,16Z)); Water

Steps:
1. NADH + Dihydroxyacetone phosphate + Hydrogen Ion => NAD + Glycerol 3-phosphate; catalyst: Glycerol-3-phosphate dehydrogenase [NAD(+)], cytoplasmic (GPD1)
2. Palmityl-CoA + Glycerol 3-phosphate => Coenzyme A + LPA(16:0/0:0); catalyst: Dihydroxyacetone phosphate acyltransferase (GNPAT)
3. Transport: LPA(16:0/0:0) [Mitochondrial Outer Membrane] => LPA(16:0/0:0) [Endoplasmic Reticulum Membrane]
4. Oleoyl-CoA + LPA(16:0/0:0) => Coenzyme A + PA(16:0/18:1(9Z)); catalyst: 1-acyl-sn-glycerol-3-phosphate acyltransferase alpha (AGPAT1)
5. PA(16:0/18:1(9Z)) + Water => DG(16:0/18:1(9Z)/0:0) + Phosphate; catalyst: Lipin 1 (LPIN1)
6. DG(16:0/18:1(9Z)/0:0) + Adrenoyl-CoA => Coenzyme A + TG(16:0/18:1(9Z)/22:4(7Z,10Z,13Z,16Z)); catalyst: Diacylglycerol O-acyltransferase 1 (DGAT1)

Linked pathways:
Glycolysis via Dihydroxyacetone phosphate